Biotin metabolism in Streptococcus pneumoniae (strain P1031)
Subsystem of Path2Models BMID000000140475, a genome-scale metabolic model of Streptococcus pneumoniae (strain P1031). It holds 10 reactions and 5 genes.
The model assigns no subsystems; reactions are grouped by the KEGG pathway of their KEGG reaction, so a group may be only a fragment of its pathway. Arrows are two-way because the pipeline did not curate directions.

- H(+) + AMP + Holo-[carboxylase] ⇌ biotinyl-5'-AMP + Apo-[carboxylase] in the intracellular. Biotinyl-5'-AMP:apo-[carboxylase] ligase (AMP-forming) (EC 6.3.4.10, 6.3.4.11, 6.3.4.15, 6.3.4.9), encoded by SPP_1906.
- H(+) + ATP + biotin ⇌ diphosphate(3-) + biotinyl-5'-AMP in the intracellular. biotin:CoA ligase (AMP-forming) (EC 6.2.1.11, 6.3.4.10, 6.3.4.11, 6.3.4.15, 6.3.4.9), encoded by SPP_1906.
- H(+) + NADPH + 3-Ketoglutaryl-[acp] methyl ester ⇌ NADP(+) + 3-Hydroxyglutaryl-[acp] methyl ester in the intracellular. 3-hydroxyglutaryl-[acp]-methyl-ester:NADP+ oxidoreductase (EC 1.1.1.100), encoded by SPP_0452 or SPP_0802.
- H2O + Enoylglutaryl-[acp] methyl ester ⇌ 3-Hydroxyglutaryl-[acp] methyl ester in the intracellular. 3-hydroxyglutaryl-[acp]-methyl-ester hydro-lyase (EC 4.2.1.59), encoded by SPP_0455.
- H(+) + NADPH + 3-Ketopimeloyl-[acp] methyl ester ⇌ NADP(+) + 3-Hydroxypimeloyl-[acp] methyl ester in the intracellular. 3-hydroxypimeloyl-[acp]-methyl-ester:NADP+ oxidoreductase (EC 1.1.1.100), encoded by SPP_0452 or SPP_0802.
- H2O + Enoylpimeloyl-[acp] methyl ester ⇌ 3-Hydroxypimeloyl-[acp] methyl ester in the intracellular. 3-hydroxypimeloyl-[acp]-methyl-ester hydro-lyase (EC 4.2.1.59), encoded by SPP_0455.
- 8-amino-7-oxononanoic acid zwitterion + S-adenosyl-L-methionine ⇌ 7,8-diaminononanoate cation + S-adenosyl-4-methylthio-2-oxobutanoate in the intracellular. S-Adenosyl-L-methionine:8-amino-7-oxononanoate aminotransferase (EC 2.6.1.62), no gene assigned.
- 3 H(+) + dethiobiotin(1-) + ADP + phosphate ⇌ 7,8-diaminononanoate cation + CO(2) + ATP in the intracellular. 7,8-Diaminononanoate:carbon-dioxide cyclo-ligase (EC 6.3.3.3), no gene assigned.
- CO(2) + holo-[acyl-carrier protein] + 3-Ketopimeloyl-[acp] methyl ester ⇌ carboxyacetyl-[acyl-carrier protein] + Glutaryl-[acp] methyl ester in the intracellular. glutaryl-[acp]-methyl-ester:malonyl-[acyl-carrier protein] C-acyltransferase (decarboxylating) (EC 2.3.1.179, 2.3.1.41), encoded by SPP_0453.
- CO(2) + holo-[acyl-carrier protein] + 3-Ketoglutaryl-[acp] methyl ester ⇌ carboxyacetyl-[acyl-carrier protein] + Malonyl-[acp] methyl ester in the intracellular. malonyl-[acyl-carrier protein]-methyl-ester:malonyl-[acyl-carrier protein] C-acyltransferase (EC 2.3.1.179, 2.3.1.41), encoded by SPP_0453.

Genes: SPP_1906, SPP_0452, SPP_0802, SPP_0455, SPP_0453